One subsystem of AGORA2 Pseudomonas stutzeri CCUG 29243, a genome-scale metabolic model of Pseudomonas stutzeri CCUG 29243, version 2.01: 5 reactions and 14 genes.
Reactions are grouped by the subsystem they have in other AGORA2 strains.

reaction | equation | compartment | EC | gene rule | PMID
Arogenate dehydrogenase (NAD+) | L-Arogenate + NAD+ <-> CO2 + NADH + L-tyrosine | cytoplasm | 1.3.1.43 | 1196835.3.2498_23.peg | -
Tyrosine Transaminase | 2-Oxoglutarate + L-tyrosine <-> 3-(4-hydroxyphenyl)pyruvate + L-glutamate | cytoplasm | 2.6.1.1, 2.6.1.5, 2.6.1.57, 2.6.1.9 | 1196835.3.2494_21.peg or 1196835.3.2499_17.peg or 1196835.3.2707_21.peg or 1196835.3.2887_21.peg or 1196835.3.3168_16.peg or 1196835.3.3326_20.peg or 1196835.3.4070_21.peg or 1196835.3.4084_21.peg or 1196835.3.737_21.peg or 1196835.3.859_21.peg | -
4-Hydroxyphenylpyruvate:Oxygen Oxidoreductase | 3-(4-hydroxyphenyl)pyruvate + O2 -> CO2 + homogentisate | cytoplasm | 1.13.11.27 | A458_RS39240 or A458_RS42085 | -
prephenate dehydrogenase | NAD+ + Prephenate -> 3-(4-hydroxyphenyl)pyruvate + CO2 + NADH | cytoplasm | 1.3.1.12 | 1196835.3.2498_23.peg | -
PrephenateNADP+ oxidoreductase(decarboxylating) | NADP+ + Prephenate -> 3-(4-hydroxyphenyl)pyruvate + CO2 + NADPH | cytoplasm | 1.3.1.13 | A458_RS34175 | -

Subsystem: Tyrosine metabolism